Pathway: Carbon metabolism - Oryctolagus cuniculus (rabbit)
KEGG pathway ocu01200
Organism: Oryctolagus cuniculus (rabbit) (Eukaryotes > Animals > Mammals > Lagomorpha)
Projected from a reference pathway through KEGG orthologs, so not all of it need apply to this organism.
Class: Pathway map

Carbon metabolism is the most basic aspect of life. This map presents an overall view of central carbon metabolism, where the number of carbons is shown for each compound denoted by a circle, excluding a cofactor (CoA, CoM, THF, or THMPT) that is replaced by an asterisk. The map contains carbon utilization pathways of glycolysis (map00010), pentose phosphate pathway (map00030), and citrate cycle (map00020), and six known carbon fixation pathways (map00710 and map00720) as well as some pathways of methane metabolism (map00680). The six carbon fixation pathways are: (1) reductive pentose phosphate cycle (Calvin cycle) in plants and cyanobacteria that perform oxygenic photosynthesis, (2) reductive citrate cycle in photosynthetic green sulfur bacteria and some chemolithoautotrophs, (3) 3-hydroxypropionate bi-cycle in photosynthetic green nonsulfur bacteria, two variants of 4-hydroxybutyrate pathways in Crenarchaeota called (4) hydroxypropionate-hydroxybutyrate cycle and (5) dicarboxylate-hydroxybutyrate cycle, and (6) reductive acetyl-CoA pathway in methanogenic bacteria.

Pentose phosphate pathway (Pentose phosphate cycle) (module M00004, complete in this genome)
1. beta-D-Glucose 6-phosphate => D-Glucono-1,5-lactone 6-phosphate. beta-D-Glucose 6-phosphate + NADP+ <=> D-Glucono-1,5-lactone 6-phosphate + NADPH + H+ (R02736, EC 1.1.1.363, 1.1.1.49). Catalysed by glucose-6-phosphate 1-dehydrogenase: G6PD (100328765); hexose-6-phosphate dehydrogenase: H6PD (100357500). Alternatively: beta-D-Glucose 6-phosphate + NAD+ <=> D-Glucono-1,5-lactone 6-phosphate + NADH + H+ (R10907, EC 1.1.1.363). Catalysed by glucose-6-phosphate 1-dehydrogenase: G6PD.
2. D-Glucono-1,5-lactone 6-phosphate => 6-Phospho-D-gluconate. D-Glucono-1,5-lactone 6-phosphate + H2O <=> 6-Phospho-D-gluconate (R02035, EC 3.1.1.31). Catalysed by 6-phosphogluconolactonase: PGLS (127486217); hexose-6-phosphate dehydrogenase: H6PD.
3. 6-Phospho-D-gluconate => D-Ribulose 5-phosphate. 6-Phospho-D-gluconate + NADP+ <=> D-Ribulose 5-phosphate + CO2 + NADPH + H+ (R01528, EC 1.1.1.44). Catalysed by 6-phosphogluconate dehydrogenase: PGD (100353441), 103350833. Alternatively: 6-Phospho-D-gluconate + NAD+ <=> D-Ribulose 5-phosphate + CO2 + NADH + H+ (R10221, EC 1.1.1.343). Catalysed by 6-phosphogluconate dehydrogenase: PGD, 103350833.
4. D-Ribulose 5-phosphate <=> D-Xylulose 5-phosphate (R01529, EC 5.1.3.1). Catalysed by ribulose-phosphate 3-epimerase: RPE (100342117).
5. From the product of step 3: D-Ribulose 5-phosphate <=> D-Ribose 5-phosphate. D-Ribose 5-phosphate <=> D-Ribulose 5-phosphate (R01056, EC 5.3.1.6). Catalysed by ribose 5-phosphate isomerase A: 100337939, RPIA (100347639), 103345493, 103347291.
6. D-Ribose 5-phosphate + D-Xylulose 5-phosphate <=> Sedoheptulose 7-phosphate + D-Glyceraldehyde 3-phosphate. Sedoheptulose 7-phosphate + D-Glyceraldehyde 3-phosphate <=> D-Ribose 5-phosphate + D-Xylulose 5-phosphate (R01641, EC 2.2.1.1). Catalysed by transketolase: TKTL2 (100348272), TKT (100350406), TKTL1 (100354239), 103345583.
7. Sedoheptulose 7-phosphate + D-Glyceraldehyde 3-phosphate <=> D-Erythrose 4-phosphate + D-Fructose 6-phosphate (R08575, EC 2.2.1.2). Catalysed by transaldolase: TALDO1 (127486227).
8. D-Erythrose 4-phosphate + D-Xylulose 5-phosphate <=> D-Fructose 6-phosphate + D-Glyceraldehyde 3-phosphate. D-Fructose 6-phosphate + D-Glyceraldehyde 3-phosphate <=> D-Erythrose 4-phosphate + D-Xylulose 5-phosphate (R01067, EC 2.2.1.1). Catalysed by transketolase: TKTL2, TKT, TKTL1, 103345583.
9. D-Fructose 6-phosphate <=> alpha-D-Glucose 6-phosphate. alpha-D-Glucose 6-phosphate <=> D-Fructose 6-phosphate (R13199, EC 5.3.1.9). Catalysed by glucose-6-phosphate isomerase: GPI (100008744).
10. alpha-D-Glucose 6-phosphate <=> beta-D-Glucose 6-phosphate (R02739, EC 5.3.1.9). Catalysed by glucose-6-phosphate isomerase: GPI.

Glycolysis (Embden-Meyerhof pathway), glucose => pyruvate (module M00001, complete in this genome)
1. alpha-D-Glucose => alpha-D-Glucose 6-phosphate. ATP + alpha-D-Glucose <=> ADP + alpha-D-Glucose 6-phosphate (R01786, EC 2.7.1.1, 2.7.1.2). Catalysed by hexokinase: HK2 (100338214), HK1 (100340945), HK3 (100340994), HKDC1 (100345105), 103351328, 127488764; glucokinase: GCK (100341946). Alternatively: alpha-D-Glucose + ADP <=> alpha-D-Glucose 6-phosphate + AMP (R09085, EC 2.7.1.147). Catalysed by ADP-dependent glucokinase: ADPGK (100347024).
2. alpha-D-Glucose 6-phosphate <=> D-Fructose 6-phosphate. Reaction R13199 (GPI), as in step 9 of module M00004.
3. D-Fructose 6-phosphate => D-Fructose 1,6-bisphosphate. ATP + D-Fructose 6-phosphate <=> ADP + D-Fructose 1,6-bisphosphate (R00756, EC 2.7.1.11). Catalysed by 6-phosphofructokinase 1: PFKP (100009526), PFKM (100345647), PFKL (103347367).
4. D-Fructose 1,6-bisphosphate <=> Glycerone phosphate + D-Glyceraldehyde 3-phosphate (R01068, EC 4.1.2.13). Catalysed by fructose-bisphosphate aldolase, class I: ALDOA (100009055), ALDOB (100328925), ALDOC (100346653).
5. Glycerone phosphate <=> D-Glyceraldehyde 3-phosphate. D-Glyceraldehyde 3-phosphate <=> Glycerone phosphate (R01015, EC 5.3.1.1). Catalysed by triosephosphate isomerase (TIM): TPI1 (100348316).
6. D-Glyceraldehyde 3-phosphate <=> 3-Phospho-D-glyceroyl phosphate. D-Glyceraldehyde 3-phosphate + Orthophosphate + NAD+ <=> 3-Phospho-D-glyceroyl phosphate + NADH + H+ (R01061, EC 1.2.1.12). Catalysed by glyceraldehyde 3-phosphate dehydrogenase (phosphorylating): GAPDH (100009074).
7. 3-Phospho-D-glyceroyl phosphate <=> 3-Phospho-D-glycerate. ATP + 3-Phospho-D-glycerate <=> ADP + 3-Phospho-D-glyceroyl phosphate (R01512, EC 2.7.2.3). Catalysed by phosphoglycerate kinase: PGK1 (100343505), 100348124, PGK2 (100358794).
8. 3-Phospho-D-glycerate <=> 2-Phospho-D-glycerate. 2-Phospho-D-glycerate <=> 3-Phospho-D-glycerate (R01518, EC 5.4.2.11). Catalysed by 2,3-bisphosphoglycerate-dependent phosphoglycerate mutase: PGAM1 (100352195), PGAM2 (100357743).
9. 2-Phospho-D-glycerate <=> Phosphoenolpyruvate. 2-Phospho-D-glycerate <=> Phosphoenolpyruvate + H2O (R00658, EC 4.2.1.11). Catalysed by enolase 1/2/3: ENO3 (100008769), ENO2 (100348989), ENO4 (100350280), ENO1 (100352426).
10. Phosphoenolpyruvate => Pyruvate. ATP + Pyruvate <=> ADP + Phosphoenolpyruvate (R00200, EC 2.7.1.40). Catalysed by pyruvate kinase: PKM (100008676); pyruvate kinase isozymes R/L: PKLR (100355056).

Citrate cycle (TCA cycle, Krebs cycle) (module M00009, complete in this genome)
1. Acetyl-CoA + Oxaloacetate <=> Citrate. Citrate + CoA <=> Acetyl-CoA + H2O + Oxaloacetate (R00351, EC 2.3.3.1). Catalysed by citrate synthase: CS (100327271), 127487388.
2. Citrate => Isocitrate. Citrate <=> cis-Aconitate + H2O (R01325, EC 4.2.1.3). Catalysed by aconitate hydratase: ACO1 (100009154), ACO2 (100352714). Then: Isocitrate <=> cis-Aconitate + H2O (R01900, EC 4.2.1.3). Catalysed by aconitate hydratase: ACO1, ACO2. Alternatively: Citrate <=> Isocitrate (R01324, EC 4.2.1.3). Catalysed by aconitate hydratase: ACO1, ACO2.
3. Isocitrate => 2-Oxoglutarate. Isocitrate + NADP+ <=> Oxalosuccinate + NADPH + H+ (R01899, EC 1.1.1.42). Catalysed by isocitrate dehydrogenase: IDH1 (100328559), IDH2 (100340796). Then: Oxalosuccinate <=> 2-Oxoglutarate + CO2 (R00268, EC 1.1.1.42). Catalysed by isocitrate dehydrogenase: IDH1, IDH2. Alternatively: Isocitrate + NADP+ <=> 2-Oxoglutarate + CO2 + NADPH + H+ (R00267, EC 1.1.1.42). Catalysed by isocitrate dehydrogenase: IDH1, IDH2. Alternatively: Isocitrate + NAD+ <=> 2-Oxoglutarate + CO2 + NADH + H+ (R00709, EC 1.1.1.41). Catalysed by isocitrate dehydrogenase (NAD+): IDH3G (100328743), IDH3A (100338100), IDH3B (100342113), 103351073.
4. 2-Oxoglutarate + Enzyme N6-(lipoyl)lysine => [Dihydrolipoyllysine-residue succinyltransferase] S-succinyldihydrolipoyllysine. 2-Oxoglutarate + Thiamin diphosphate <=> 3-Carboxy-1-hydroxypropyl-ThPP + CO2 (R00621, EC 1.2.4.2). Catalysed by 2-oxoglutarate dehydrogenase E1 component: OGDHL (100346560), OGDH (100359048), 127484180. Then: 3-Carboxy-1-hydroxypropyl-ThPP + Enzyme N6-(lipoyl)lysine <=> [Dihydrolipoyllysine-residue succinyltransferase] S-succinyldihydrolipoyllysine + Thiamin diphosphate (R03316, EC 1.2.4.2). Catalysed by 2-oxoglutarate dehydrogenase E1 component: OGDHL, OGDH, 127484180. Alternatively: 2-Oxoglutarate + Enzyme N6-(lipoyl)lysine <=> [Dihydrolipoyllysine-residue succinyltransferase] S-succinyldihydrolipoyllysine + CO2 (R01700, EC 1.2.4.2). Catalysed by 2-oxoglutarate dehydrogenase E1 component: OGDHL, OGDH, 127484180.
5. [Dihydrolipoyllysine-residue succinyltransferase] S-succinyldihydrolipoyllysine => Succinyl-CoA + Enzyme N6-(dihydrolipoyl)lysine. Succinyl-CoA + Enzyme N6-(dihydrolipoyl)lysine <=> CoA + [Dihydrolipoyllysine-residue succinyltransferase] S-succinyldihydrolipoyllysine (R02570, EC 2.3.1.61). Catalysed by 2-oxoglutarate dehydrogenase E2 component (dihydrolipoamide succinyltransferase): DLST (100340017).
6. Enzyme N6-(dihydrolipoyl)lysine => Enzyme N6-(lipoyl)lysine. Enzyme N6-(dihydrolipoyl)lysine + NAD+ <=> Enzyme N6-(lipoyl)lysine + NADH + H+ (R07618, EC 1.8.1.4). Catalysed by dihydrolipoyl dehydrogenase: DLD (100345929), 100358789.
7. Succinyl-CoA <=> Succinate. GTP + Succinate + CoA <=> GDP + Orthophosphate + Succinyl-CoA (R00432, EC 6.2.1.4). Catalysed by succinyl-CoA synthetase alpha subunit: SUCLG1 (100351138); succinyl-CoA synthetase beta subunit: SUCLG2 (100341093), SUCLA2 (100356400). Alternatively: ITP + Succinate + CoA <=> IDP + Orthophosphate + Succinyl-CoA (R00727, EC 6.2.1.4). Catalysed by succinyl-CoA synthetase alpha subunit: SUCLG1; succinyl-CoA synthetase beta subunit: SUCLG2, SUCLA2.
8. Succinate <=> Fumarate. Quinone + Succinate <=> Hydroquinone + Fumarate (R02164, EC 1.3.5.1). Catalysed by succinate dehydrogenase (ubiquinone) flavoprotein subunit: SDHA (100328584); succinate dehydrogenase (ubiquinone) iron-sulfur subunit: SDHB (100328585); succinate dehydrogenase (ubiquinone) cytochrome b560 subunit: SDHC (103350026); succinate dehydrogenase (ubiquinone) membrane anchor subunit: 100341256, 100346169, SDHD (108175360).
9. Fumarate <=> (S)-Malate. (S)-Malate <=> Fumarate + H2O (R01082, EC 4.2.1.2). Catalysed by fumarate hydratase, class II: 100353481, 100354715, FH (100357596).
10. (S)-Malate <=> Oxaloacetate. (S)-Malate + NAD+ <=> Oxaloacetate + NADH + H+ (R00342, EC 1.1.1.37). Catalysed by malate dehydrogenase: MDH1 (100341412); malate dehydrogenase: MDH2 (100354776).

Glycine cleavage system (module M00621, complete in this genome)
1. Glycine + Lipoylprotein <=> [Protein]-S8-aminomethyldihydrolipoyllysine + CO2 (R03425, EC 1.4.4.2). Catalysed by glycine cleavage system P protein (glycine dehydrogenase): GLDC (100343694).
2. [Protein]-S8-aminomethyldihydrolipoyllysine + Tetrahydrofolate <=> Dihydrolipoylprotein + 5,10-Methylenetetrahydrofolate + Ammonia (R04125, EC 2.1.2.10). Catalysed by glycine cleavage system T protein (aminomethyltransferase): AMT (100350743).
3. Dihydrolipoylprotein => Lipoylprotein. Dihydrolipoylprotein + NAD+ <=> Lipoylprotein + NADH + H+ (R03815, EC 1.8.1.4). Catalysed by dihydrolipoyl dehydrogenase: DLD, 100358789.
4. From the substrate of step 2: Glycine + Tetrahydrofolate => Ammonia + 5,10-Methylenetetrahydrofolate. Glycine + Tetrahydrofolate + NAD+ <=> 5,10-Methylenetetrahydrofolate + Ammonia + CO2 + NADH + H+ (R01221, EC 1.4.1.27). Catalysed by glycine cleavage system P protein (glycine dehydrogenase): GLDC; dihydrolipoyl dehydrogenase: DLD, 100358789; glycine cleavage system T protein (aminomethyltransferase): AMT; glycine cleavage system H protein: GCSH (100009476), 100338632, 100338787, 100351120, GCSH (100357312), 103350231, 103352010, 108175835.

Serine biosynthesis, glycerate-3P => serine (module M00020, complete in this genome)
1. 3-Phospho-D-glycerate => 3-Phosphonooxypyruvate. 3-Phospho-D-glycerate + NAD+ <=> 3-Phosphonooxypyruvate + NADH + H+ (R01513, EC 1.1.1.95). Catalysed by D-3-phosphoglycerate dehydrogenase / 2-oxoglutarate reductase: PHGDH (100344669).
2. 3-Phosphonooxypyruvate => O-Phospho-L-serine. O-Phospho-L-serine + 2-Oxoglutarate <=> 3-Phosphonooxypyruvate + L-Glutamate (R04173, EC 2.6.1.52). Catalysed by phosphoserine aminotransferase: PSAT1 (100009099).
3. O-Phospho-L-serine => L-Serine. O-Phospho-L-serine + H2O <=> L-Serine + Orthophosphate (R00582, EC 3.1.3.3). Catalysed by phosphoserine phosphatase: PSPH (100349039).

Propanoyl-CoA metabolism, propanoyl-CoA => succinyl-CoA (module M00741, complete in this genome)
1. Propanoyl-CoA => (S)-Methylmalonyl-CoA. ATP + Propanoyl-CoA + HCO3- <=> ADP + Orthophosphate + (S)-Methylmalonyl-CoA (R01859, EC 6.4.1.3). Catalysed by propionyl-CoA carboxylase alpha subunit: PCCA (100357836); propionyl-CoA carboxylase beta subunit: PCCB (100340508).
2. (S)-Methylmalonyl-CoA => (R)-Methylmalonyl-CoA. (R)-Methylmalonyl-CoA <=> (S)-Methylmalonyl-CoA (R02765, EC 5.1.99.1). Catalysed by methylmalonyl-CoA/ethylmalonyl-CoA epimerase: MCEE (100343924).
3. (R)-Methylmalonyl-CoA <=> Succinyl-CoA (R00833, EC 5.4.99.2). Catalysed by methylmalonyl-CoA mutase: MMUT (100357233).

Reductive pentose phosphate cycle (Calvin cycle) (module M00165, partly present)
1. CO2 + D-Ribulose 1,5-bisphosphate => 3-Phospho-D-glycerate. Reaction R00024. No gene is listed for this step.
2. 3-Phospho-D-glycerate <=> 3-Phospho-D-glyceroyl phosphate. Reaction R01512 (PGK1, 100348124, PGK2), as in step 7 of module M00001.
3. 3-Phospho-D-glyceroyl phosphate <=> D-Glyceraldehyde 3-phosphate. Reaction R01061 (GAPDH), as in step 6 of module M00001.
4. D-Glyceraldehyde 3-phosphate <=> Glycerone phosphate. Reaction R01015 (TPI1), as in step 5 of module M00001.
5. D-Glyceraldehyde 3-phosphate + Glycerone phosphate <=> D-Fructose 1,6-bisphosphate. Reaction R01068 (ALDOA, ALDOB, ALDOC), as in step 4 of module M00001.
6. D-Fructose 1,6-bisphosphate => D-Fructose 6-phosphate. D-Fructose 1,6-bisphosphate + H2O <=> D-Fructose 6-phosphate + Orthophosphate (R00762, EC 3.1.3.11). Catalysed by fructose-1,6-bisphosphatase I: FBP2 (100008853), FBP1 (100008863).
7. D-Fructose 6-phosphate + D-Glyceraldehyde 3-phosphate <=> D-Erythrose 4-phosphate + D-Xylulose 5-phosphate. Reaction R01067 (TKTL2, TKT, TKTL1, 103345583), as in step 8 of module M00004.
8. D-Erythrose 4-phosphate + Glycerone phosphate => Sedoheptulose 1,7-bisphosphate. Sedoheptulose 1,7-bisphosphate <=> Glycerone phosphate + D-Erythrose 4-phosphate (R01829, EC 4.1.2.13). Catalysed by fructose-bisphosphate aldolase, class I: ALDOA, ALDOB, ALDOC.
9. From the product of step 7: D-Erythrose 4-phosphate + D-Fructose 6-phosphate <=> Sedoheptulose 7-phosphate + D-Glyceraldehyde 3-phosphate. Reaction R08575 (TALDO1), as in step 7 of module M00004.
10. From the product of step 8: Sedoheptulose 1,7-bisphosphate => Sedoheptulose 7-phosphate. Reaction R01845. No gene is listed for this step.
11. Sedoheptulose 7-phosphate + D-Glyceraldehyde 3-phosphate <=> D-Ribose 5-phosphate + D-Xylulose 5-phosphate. Reaction R01641 (TKTL2, TKT, TKTL1, 103345583), as in step 6 of module M00004.
12. D-Ribose 5-phosphate <=> D-Ribulose 5-phosphate. Reaction R01056 (100337939, RPIA, 103345493, 103347291), as in step 5 of module M00004.
13. From the product of step 11: D-Xylulose 5-phosphate <=> D-Ribulose 5-phosphate. Reaction R01529 (RPE), as in step 4 of module M00004.
14. D-Ribulose 5-phosphate => D-Ribulose 1,5-bisphosphate. Reaction R01523. No gene is listed for this step.

Photorespiration (module M00532, partly present)
1. D-Ribulose 1,5-bisphosphate => 2-Phosphoglycolate + 3-Phospho-D-glycerate. Reaction R03140. No gene is listed for this step.
2. 2-Phosphoglycolate => Glycolate. 2-Phosphoglycolate + H2O <=> Glycolate + Orthophosphate (R01334, EC 3.1.3.18). Catalysed by phosphoglycolate phosphatase: PGP (127488192).
3. Glycolate + Oxygen <=> Glyoxylate + Hydrogen peroxide (R00475, EC 1.1.3.15). Catalysed by (S)-2-hydroxy-acid oxidase: HAO1 (100342279), HAO2 (100344834).
4. Hydrogen peroxide => Oxygen. 2 Hydrogen peroxide <=> Oxygen + 2 H2O (R00009, EC 1.11.1.6). Catalysed by catalase: CAT (100340891).
5. From the product of step 3: Glyoxylate + L-Glutamate => 2-Oxoglutarate + Glycine. Glycine + 2-Oxoglutarate <=> Glyoxylate + L-Glutamate (R00372, EC 2.6.1.44). Catalysed by alanine-glyoxylate transaminase / (R)-3-amino-2-methylpropionate-pyruvate transaminase: AGXT2 (100352336); alanine-glyoxylate transaminase / serine-glyoxylate transaminase / serine-pyruvate transaminase: AGXT (100009147).
* Alternative to step 5: Glyoxylate => Glycine. L-Alanine + Glyoxylate <=> Pyruvate + Glycine (R00369, EC 2.6.1.44). Catalysed by alanine-glyoxylate transaminase / (R)-3-amino-2-methylpropionate-pyruvate transaminase: AGXT2; alanine-glyoxylate transaminase / serine-glyoxylate transaminase / serine-pyruvate transaminase: AGXT.
6. Glycine => L-Serine. 5,10-Methylenetetrahydrofolate + Glycine + H2O <=> Tetrahydrofolate + L-Serine (R00945, EC 2.1.2.1). Catalysed by glycine hydroxymethyltransferase: SHMT2 (100009293), SHMT1 (100009405).
7. L-Serine + Glyoxylate <=> Hydroxypyruvate + Glycine (R00588, EC 2.6.1.45). Catalysed by alanine-glyoxylate transaminase / serine-glyoxylate transaminase / serine-pyruvate transaminase: AGXT.
8. Hydroxypyruvate => D-Glycerate. Reaction R01388 or R01392. No gene is listed for this step.
9. D-Glycerate => 3-Phospho-D-glycerate. Reaction R01514. No gene is listed for this step.
10. From the product of step 7: Glycine => Ammonia. Reaction R01221 (GLDC, DLD, 100358789, AMT, GCSH, 100338632, 100338787, 100351120, 103350231, 103352010, 108175835), as in step 4 of module M00621.

Malonate semialdehyde pathway, propanoyl-CoA => acetyl-CoA (module M00013, partly present)
1. Propanoyl-CoA => Propenoyl-CoA. Electron-transferring flavoprotein + Propanoyl-CoA <=> Reduced electron-transferring flavoprotein + Propenoyl-CoA (R04432, EC 1.3.8.1). Catalysed by butyryl-CoA dehydrogenase: ACADS (100352290), ACADS (127488121). Alternatively: Propanoyl-CoA + Oxygen <=> Propenoyl-CoA + Hydrogen peroxide (R12356, EC 1.3.3.6). Catalysed by acyl-CoA oxidase: ACOX1 (100338450), ACOX3 (103347455).
2. Propenoyl-CoA => 3-Hydroxypropionyl-CoA. 3-Hydroxypropionyl-CoA <=> Propenoyl-CoA + H2O (R03045, EC 4.2.1.17). Catalysed by enoyl-CoA hydratase: ECHS1 (100341040).
3. 3-Hydroxypropionyl-CoA => 3-Hydroxypropanoate. 3-Hydroxypropanoate + CoA <=> 3-Hydroxypropionyl-CoA + H2O (R03158, EC 3.1.2.4). Catalysed by 3-hydroxyisobutyryl-CoA hydrolase: HIBCH (100342287).
4. 3-Hydroxypropanoate => 3-Oxopropanoate. Reaction R01608. No gene is listed for this step.
5. 3-Oxopropanoate => Acetyl-CoA. 3-Oxopropanoate + CoA + NAD+ <=> Acetyl-CoA + CO2 + NADH + H+ (R00705, EC 1.2.1.18, 1.2.1.27). Catalysed by malonate-semialdehyde dehydrogenase (acetylating) / methylmalonate-semialdehyde dehydrogenase: ALDH6A1 (100341559). Alternatively: 3-Oxopropanoate + CoA + NADP+ <=> Acetyl-CoA + CO2 + NADPH + H+ (R00706, EC 1.2.1.18). Catalysed by malonate-semialdehyde dehydrogenase (acetylating) / methylmalonate-semialdehyde dehydrogenase: ALDH6A1.

C4-dicarboxylic acid cycle, NAD - malic enzyme type (module M00171, partly present)
1. Phosphoenolpyruvate => Oxaloacetate. Reaction R00345. No gene is listed for this step.
2. Oxaloacetate <=> L-Aspartate. L-Aspartate + 2-Oxoglutarate <=> Oxaloacetate + L-Glutamate (R00355, EC 2.6.1.1). Catalysed by aspartate aminotransferase, cytoplasmic: GOT1L1 (100339345), GOT1 (100340431); aspartate aminotransferase, mitochondrial: GOT2 (100348732).
3. L-Aspartate <=> Oxaloacetate. Reaction R00355 (GOT1L1, GOT1, GOT2), as in step 2 of module M00171.
4. Oxaloacetate <=> (S)-Malate. Reaction R00342 (MDH1, MDH2), as in step 10 of module M00009.
5. (S)-Malate <=> Pyruvate. (S)-Malate + NAD+ <=> Pyruvate + CO2 + NADH + H+ (R00214, EC 1.1.1.38). Catalysed by malate dehydrogenase (oxaloacetate-decarboxylating): ME2 (100343310).
6. Pyruvate <=> L-Alanine. L-Alanine + 2-Oxoglutarate <=> Pyruvate + L-Glutamate (R00258, EC 2.6.1.2). Catalysed by alanine transaminase: GPT2 (100352457), GPT (127485567).
7. L-Alanine <=> Pyruvate. Reaction R00258 (GPT2, GPT), as in step 6 of module M00171.
8. Pyruvate => Phosphoenolpyruvate. Reaction R00206. No gene is listed for this step.

Further reactions
* Crotonoyl-CoA <=> (S)-3-Hydroxybutanoyl-CoA. (S)-3-Hydroxybutanoyl-CoA <=> Crotonoyl-CoA + H2O (R03026, EC 4.2.1.17). Catalysed by enoyl-CoA hydratase: ECHS1.
* Acetoacetyl-CoA <=> Acetyl-CoA. 2 Acetyl-CoA <=> CoA + Acetoacetyl-CoA (R00238, EC 2.3.1.9). Catalysed by acetyl-CoA C-acetyltransferase: ACAT2 (100340500), ACAT1 (100350797).
* (2S)-Ethylmalonyl-CoA <=> (2R)-Ethylmalonyl-CoA (R09979, EC 5.1.99.1). Catalysed by methylmalonyl-CoA/ethylmalonyl-CoA epimerase: MCEE.
* Pyruvate => Oxaloacetate. ATP + Pyruvate + HCO3- <=> ADP + Orthophosphate + Oxaloacetate (R00344, EC 6.4.1.1). Catalysed by pyruvate carboxylase: PC (103346574).
* D-Glycerate => 2-Phospho-D-glycerate. D-Glycerate + ATP <=> 2-Phospho-D-glycerate + ADP (R08572, EC 2.7.1.165). Catalysed by glycerate 2-kinase: GLYCTK (100346884).
* Acetate => Acetyl-CoA. ATP + Acetate + CoA <=> AMP + Diphosphate + Acetyl-CoA (R00235, EC 6.2.1.1). Catalysed by acetyl-CoA synthetase: ACSS1 (100343172), ACSS2 (100346003).
* Glycerone => Glycerone phosphate. ATP + Glycerone <=> ADP + Glycerone phosphate (R01011, EC 2.7.1.29). Catalysed by triose/dihydroxyacetone kinase / FAD-AMP lyase (cyclizing): TKFC (100344187).
* (S)-Malate <=> Pyruvate + CO2. (S)-Malate + NADP+ <=> Pyruvate + CO2 + NADPH + H+ (R00216, EC 1.1.1.40). Catalysed by malate dehydrogenase (oxaloacetate-decarboxylating)(NADP+): ME3 (100342604), ME1 (100355457).
* D-Ribose 5-phosphate <=> 5-Phospho-alpha-D-ribose 1-diphosphate. ATP + D-Ribose 5-phosphate <=> AMP + 5-Phospho-alpha-D-ribose 1-diphosphate (R01049, EC 2.7.6.1). Catalysed by ribose-phosphate pyrophosphokinase: PRPS1 (100355404), PRPS1L1 (100357904).
* 2-Oxoglutarate <=> L-Glutamate. L-Glutamate + NADP+ + H2O <=> 2-Oxoglutarate + Ammonia + NADPH + H+ (R00248, EC 1.4.1.3). Catalysed by glutamate dehydrogenase (NAD(P)+): GLUD1 (100351029).
* Pyruvate => Acetyl-CoA. Pyruvate + CoA + NAD+ <=> Acetyl-CoA + CO2 + NADH + H+ (R00209, EC 1.2.1.104). Catalysed by pyruvate dehydrogenase E1 component subunit alpha: PDHA2 (100350273), PDHA1 (100357349); pyruvate dehydrogenase E1 component subunit beta: PDHB (100356560); dihydrolipoyl dehydrogenase: DLD, 100358789; pyruvate dehydrogenase E2 component (dihydrolipoyllysine-residue acetyltransferase): DLAT (100349212).
* Butanoyl-CoA => Crotonoyl-CoA. Butanoyl-CoA + FAD <=> FADH2 + Crotonoyl-CoA (R01175, EC 1.3.3.6, 1.3.8.1). Catalysed by acyl-CoA oxidase: ACOX1, ACOX3; butyryl-CoA dehydrogenase: ACADS.
* 2-Oxoglutarate => Succinyl-CoA. 2-Oxoglutarate + CoA + NAD+ <=> Succinyl-CoA + CO2 + NADH + H+ (R08549, EC 1.2.1.105). Catalysed by 2-oxoglutarate dehydrogenase E1 component: OGDHL, OGDH, 127484180; dihydrolipoyl dehydrogenase: DLD, 100358789; 2-oxoglutarate dehydrogenase E2 component (dihydrolipoamide succinyltransferase): DLST.
* alpha-D-Glucose 6-phosphate <=> beta-D-Fructose 6-phosphate (R02740, EC 5.3.1.9). Catalysed by glucose-6-phosphate isomerase: GPI.
* L-Serine => Ammonia + Pyruvate. L-Serine <=> Pyruvate + Ammonia (R00220, EC 4.3.1.17, 4.3.1.19). Catalysed by L-serine/L-threonine ammonia-lyase: SDSL (100342075), SDS (100356325).
* Ammonia => Carbamoyl phosphate. 2 ATP + Ammonia + CO2 + H2O <=> 2 ADP + Orthophosphate + Carbamoyl phosphate (R00149, EC 6.3.4.16). Catalysed by carbamoyl-phosphate synthase (ammonia): CPS1 (100303765).
* D-Gluconic acid => 6-Phospho-D-gluconate. ATP + D-Gluconic acid <=> ADP + 6-Phospho-D-gluconate (R01737, EC 2.7.1.12). Catalysed by gluconokinase: IDNK (100354229).
* Formaldehyde => Formate. S-Formylglutathione + H2O <=> Formate + Glutathione (R00527, EC 3.1.2.12). Catalysed by S-formylglutathione hydrolase: ESD (100355655), 100357407.
* Formaldehyde => Formate. S-(Hydroxymethyl)glutathione + NAD+ <=> S-Formylglutathione + NADH + H+ (R06983, EC 1.1.1.284). Catalysed by S-(hydroxymethyl)glutathione dehydrogenase / alcohol dehydrogenase: ADH5 (100009307).
* D-Glucono-1,5-lactone => D-Gluconic acid. D-Glucono-1,5-lactone + H2O <=> D-Gluconic acid (R01519, EC 3.1.1.17). Catalysed by gluconolactonase: RGN (100008619).

Modules complete in this genome
* Serine biosynthesis, glycerate-3P => serine (M00020)
* Citrate cycle, first carbon oxidation, oxaloacetate => 2-oxoglutarate (M00010)
* Citrate cycle, second carbon oxidation, 2-oxoglutarate => oxaloacetate (M00011)
* Glycolysis, core module involving three-carbon compounds (M00002)
* Pentose phosphate pathway (Pentose phosphate cycle) (M00004)
* PRPP biosynthesis, ribose-5P => PRPP (M00005)
* Pentose phosphate pathway, oxidative phase, glucose-6P => ribulose-5P (M00006)
* Glycolysis (Embden-Meyerhof pathway), glucose => pyruvate (M00001)
* Pentose phosphate pathway, non-oxidative phase, fructose-6P => ribose-5P (M00007)
* Citrate cycle (TCA cycle, Krebs cycle) (M00009)
* Propanoyl-CoA metabolism, propanoyl-CoA => succinyl-CoA (M00741)
* Glycine cleavage system (M00621)
* Pyruvate oxidation, pyruvate => acetyl-CoA (M00307)
